superpathway of chorismate metabolism in Bacteroides cellulosilyticus
Subsystem of 246787.0 (lanl/friendlyNets), a genome-scale metabolic model of Bacteroides cellulosilyticus. It holds 4 reactions and 4 genes.
The model file names no subsystems; reactions are grouped by the subsystem or pathway that their identifiers have in BiGG, VMH, KEGG or MetaCyc, so a group may be only a fragment of its pathway.

- 1-4-Dihydroxy-2-naphthoate + Farnesylfarnesylgeraniol → 2-Demethylmenaquinol 8 + CO2 + PPi in the cytosol. 1,4-dihydroxy-2-naphthoate octaprenyltransferase (EC 2.5.1.74), encoded by QUT93116.1 or QUT90183.1.
- S-Adenosyl-L-methionine + 2-Demethylmenaquinol 8 ⇌ S-Adenosyl-homocysteine + H+ + Menaquinol 8 in the cytosol. S-adenosylmethione:2-demthylmenaquinole methyltransferase (menaquinone 8) (EC 2.1.1.163), encoded by QUT93070.1.
- H2O + GTP → Formate + H+ + 7,8-Dihydroneopterin 3'-triphosphate in the cytosol. GTP 7,8-8,9-dihydrolase (EC 3.5.4.16), encoded by QUT89869.1.
- S-Adenosyl-L-methionine + 2-Octaprenyl-3-methyl-5-hydroxy-6-methoxy-1,4-benzoquinone → S-Adenosyl-homocysteine + H+ + Ubiquinol-8 in the cytosol. 5-demethylubiquinone-8 methyltransferase (EC 2.1.1.64), no gene assigned.

Genes: QUT93116.1, QUT90183.1, QUT89869.1, QUT93070.1